One subsystem of blankName (saracardoso/Metabolic_Models), a genome-scale metabolic model of Homo sapiens: 3 reactions and 3 genes.

reaction | equation | compartment | EC | gene rule | PMID
Heme Oxygenase 1 | 5 H+ + heme + 3 NADPH + 3 O2 → biliverdin + CO + Fe2+ + 3 H2O + 3 NADP+ | cytosol | 1.14.99.3 | HMOX1 or HMOX2 | 16356137
Bilirubin Di-Glucuronide Production | bilirubin-monoglucuronoside + UDP-glucuronate → bilirubin-bisglucuronoside + UDP | endoplasmic reticulum | - | UGT1A8 | 6806320, 19880533 Closed in the default model.
UDP-Glucuronosyltransferase 1-10 Precursor, Cytosol | bilirubin + UDP-glucuronate → bilirubin-monoglucuronoside + UDP | cytosol | - | - | 21749716 Closed in the default model.

Subsystem: Heme degradation